Path2Models BMID000000141377: D-Alanine metabolism
Organism: Streptococcus suis (strain 98HAH33)
3 reactions and 8 genes.
The model assigns no subsystems; reactions are grouped by the KEGG pathway of their KEGG reaction, so a group may be only a fragment of its pathway. Arrows are two-way because the pipeline did not curate directions.

reaction | equation | compartment | EC | gene rule | PMID
MNXR614_i: D-alanine:D-alanine ligase (ADP-forming) | H(+) + D-alanyl-D-alanine + ADP + phosphate <=> 2 D-alanine zwitterion + ATP | intracellular | 6.3.2.4 | SSU98_1367 or MetaCyc_GI2E_1420_MONOMER | -
MNXR626_i: alanine racemase | D-alanine zwitterion <=> L-alanine zwitterion | intracellular | 5.1.1.1 | SSU98_1816 or MetaCyc_GI2E_1872_MONOMER | -
MNXR6700_i: D-Alanine:poly(ribitol phosphate) ligase (AMP-forming) | H(+) + diphosphate(3-) + AMP + O-D-alanyl-poly(ribitol phosphate) <=> D-alanine zwitterion + poly(ribitol phosphate) + ATP | intracellular | 6.1.1.13 | SSU98_0638 or SSU98_0640 or MetaCyc_GI2E_688_MONOMER or MetaCyc_GI2E_690_MONOMER | -

Genes: SSU98_1367, MetaCyc_GI2E_1420_MONOMER, SSU98_1816, MetaCyc_GI2E_1872_MONOMER, SSU98_0638, SSU98_0640, MetaCyc_GI2E_688_MONOMER, MetaCyc_GI2E_690_MONOMER